One subsystem of KBase model GCF_000023825.1, a genome-scale metabolic model of Pedobacter heparinus DSM 2366: 20 reactions and 27 genes.
The model file names no subsystems; reactions are grouped by the subsystem or pathway that their identifiers have in BiGG, VMH, KEGG or MetaCyc, so a group may be only a fragment of its pathway.

1. ATP:oxaloacetate carboxy-lyase (transphosphorylating;phosphoenolpyruvate-forming), EC 4.1.1.49
   ATP + Oxaloacetate → ADP + CO2 + Phosphoenolpyruvate  (cytosol)
   Genes: PHEP_RS20395
   KEGG R00341

2. ATP:pyruvate 2-O-phosphotransferase, EC 2.7.1.40
   ATP + Pyruvate ⇌ ADP + Phosphoenolpyruvate + H+  (cytosol)
   Genes: PHEP_RS20895
   KEGG R00200

3. 2-phospho-D-glycerate hydro-lyase (phosphoenolpyruvate-forming), EC 4.2.1.11
   2-Phospho-D-glycerate ⇌ H2O + Phosphoenolpyruvate  (cytosol)
   Genes: PHEP_RS03505
   KEGG R00658

4. D-Glyceraldehyde-3-phosphate:NAD+ oxidoreductase(phosphorylating), EC 1.2.1.12, 1.2.1.59
   NAD + Phosphate + Glyceraldehyde3-phosphate ⇌ NADH + H+ + 1,3-Bisphospho-D-glycerate  (cytosol)
   Genes: PHEP_RS06420 and PHEP_RS16600 and PHEP_RS14905 and PHEP_RS16390
   KEGG R01061

5. ATP:3-phospho-D-glycerate 1-phosphotransferase, EC 2.7.2.3
   ATP + 3-Phosphoglycerate ⇌ ADP + 1,3-Bisphospho-D-glycerate  (cytosol)
   Genes: PHEP_RS16590
   KEGG R01512

6. 3-Phospho-D-glyceroyl phosphate phosphohydrolase, EC 3.6.1.7
   H2O + 1,3-Bisphospho-D-glycerate → Phosphate + H+ + 3-Phosphoglycerate  (cytosol)
   Genes: PHEP_RS19170
   KEGG R01515

7. 2-Phospho-D-glycerate 2,3-phosphomutase, EC 5.4.2.1, 5.4.2.11, 5.4.2.12
   2-Phospho-D-glycerate ⇌ 3-Phosphoglycerate  (cytosol)
   Genes: PHEP_RS05990
   KEGG R01518

8. D-glyceraldehyde-3-phosphate aldose-ketose-isomerase, EC 5.3.1.1
   Glyceraldehyde3-phosphate ⇌ Glycerone-phosphate  (cytosol)
   Genes: PHEP_RS07845
   KEGG R01015

9. glycogen synthase (ADPGlc), EC 2.4.1.21
   ADPglucose + glycogen(n-1) ⇌ ADP + Glycogen  (cytosol)
   Genes: PHEP_RS15345

10. Ethanol:NAD+ oxidoreductase, EC 1.1.1.1, 1.1.1.71
   NAD + Ethanol ⇌ NADH + H+ + Acetaldehyde  (cytosol)
   Genes: PHEP_RS16690 and PHEP_RS02610
   KEGG R00754

11. Acetaldehyde:NAD+ oxidoreductase, EC 1.2.1.3, 1.2.1.5
   H2O + NAD + Acetaldehyde → NADH + Acetate + 2 H+  (cytosol)
   Genes: PHEP_RS21285 and PHEP_RS06185
   KEGG R00710

12. Acetate:CoA ligase (AMP-forming), EC 6.2.1.1
   ATP + CoA + Acetate ⇌ PPi + AMP + Acetyl-CoA + H+  (cytosol)
   Genes: PHEP_RS17505
   KEGG R00235

13. acetyl-CoA:enzyme N6-(dihydrolipoyl)lysine S-acetyltransferase, EC 2.3.1.12
   Acetyl-CoA + Dihydrolipoamide ⇌ CoA + S-Acetyldihydrolipoamide  (cytosol)
   Genes: PHEP_RS00860
   KEGG R02569

14. 2-(alpha-Hydroxyethyl)thiamine diphosphate:lipoamide, EC 1.2.4.1
   Lipoamide + 2-Hydroxyethyl-ThPP ⇌ TPP + S-Acetyldihydrolipoamide  (cytosol)
   Genes: PHEP_RS20835 and PHEP_RS00855
   KEGG R03270

15. pyruvate:thiamin diphosphate acetaldehydetransferase (decarboxylating), EC 1.2.4.1, 2.2.1.6, 4.1.1.1
   Pyruvate + TPP + H+ → CO2 + 2-Hydroxyethyl-ThPP  (cytosol)
   Genes: (PHEP_RS17025 and PHEP_RS17020) or (PHEP_RS20835 and PHEP_RS00855)
   KEGG R00014

16. alpha-D-Glucose 1-phosphate 1,6-phosphomutase, EC 5.4.2.2, 5.4.2.5
   Glucose-1-phosphate ⇌ D-glucose-6-phosphate  (cytosol)
   Genes: PHEP_RS11570
   KEGG R08639

17. alpha-D-Glucose 6-phosphate ketol-isomerase, EC 5.1.3.15, 5.3.1.9
   D-glucose-6-phosphate ⇌ beta-D-Glucose 6-phosphate  (cytosol)
   Genes: PHEP_RS01400
   KEGG R02739

18. beta-D-Glucose 6-phosphate ketol-isomerase, EC 5.3.1.9
   beta-D-Glucose 6-phosphate ⇌ D-fructose-6-phosphate  (cytosol)
   Genes: PHEP_RS01400
   KEGG R03321

19. ATP:beta-D-glucose 6-phosphotransferase, EC 2.7.1.1, 2.7.1.2
   ATP + beta-D-Glucose ⇌ ADP + H+ + beta-D-Glucose 6-phosphate  (cytosol)
   Genes: PHEP_RS03395 and PHEP_RS13980
   KEGG R01600

20. D-glucose 1-epimerase, EC 5.1.3.3
   D-Glucose ⇌ beta-D-Glucose  (cytosol)
   Genes: PHEP_RS13505
   KEGG R01602

Subsystem: Glycolysis / Gluconeogenesis